A KEGG organism pathway
Organism: Shewanella baltica BA175 (Prokaryotes > Bacteria > other Gammaproteobacteria > Shewanella)
Genes are placed on KEGG's reference pathway by orthology. The organism may not use every step.

[Reactions]
* 2,5-Dichloro-carboxymethylenebut-2-en-4-olide => 2,5-Dichloro-4-oxohex-2-enedioate. 2,5-Dichloro-carboxymethylenebut-2-en-4-olide + H2O <=> 2,5-Dichloro-4-oxohex-2-enedioate (R06835, EC 3.1.1.45). Catalysed by carboxymethylenebutenolidase: Sbal175_3413.
* cis-2-Chloro-4-carboxymethylenebut-2-en-1,4-olide => 2-Chloromaleylacetate. cis-2-Chloro-4-carboxymethylenebut-2-en-1,4-olide + H2O <=> 2-Chloromaleylacetate (R05511, EC 3.1.1.45). Catalysed by carboxymethylenebutenolidase: Sbal175_3413.
* trans-4-Carboxymethylenebut-2-en-4-olide => 2-Maleylacetate. trans-4-Carboxymethylenebut-2-en-4-olide + H2O <=> 2-Maleylacetate (R06838, EC 3.1.1.45). Catalysed by carboxymethylenebutenolidase: Sbal175_3413.
* cis-4-Carboxymethylenebut-2-en-4-olide => 2-Maleylacetate. cis-4-Carboxymethylenebut-2-en-4-olide + H2O <=> 2-Maleylacetate (R03893, EC 3.1.1.45). Catalysed by carboxymethylenebutenolidase: Sbal175_3413.
* Protoanemonin => cis-Acetylacrylate. Protoanemonin + H2O <=> cis-Acetylacrylate (R05510, EC 3.1.1.45). Catalysed by carboxymethylenebutenolidase: Sbal175_3413.
* 2,3,5-Trichlorodienelactone => 2,3,5-Trichloromaleylacetate. 2,3,5-Trichlorodienelactone + H2O <=> 2,3,5-Trichloromaleylacetate (R09136, EC 3.1.1.45). Catalysed by carboxymethylenebutenolidase: Sbal175_3413.

This pathway is Chlorocyclohexane and chlorobenzene degradation - Shewanella baltica BA175.
KEGG pathway sbb00361
Class: Metabolism > Xenobiotics biodegradation and metabolism
